One subsystem of Path2Models BMID000000140596, a genome-scale metabolic model of Olsenella uli (strain ATCC 49627 / DSM 7084 / CIP 109912 / JCM 12494 / VPI D76D-27C): 5 reactions and 3 genes.
The model assigns no subsystems; reactions are grouped by the KEGG pathway of their KEGG reaction, so a group may be only a fragment of its pathway. Arrows are two-way because the pipeline did not curate directions.

1. Benzoyl phosphate phosphohydrolase, EC 3.6.1.7
   H2O + Benzoyl phosphate <-> 2 H(+) + benzoate + phosphate  (intracellular)
   Genes: OLSU_RS02810

2. (S)-3-Hydroxybutanoyl-CoA hydro-lyase, EC 4.2.1.-, 4.2.1.116, 4.2.1.17, 4.2.1.55
   H2O + crotonoyl-CoA(4-) <-> (S)-3-hydroxybutanoyl-CoA(4-)  (intracellular)
   Genes: MetaCyc_GHMD_187_MONOMER

3. R05548, EC 3.1.8.1
   H2O + paraoxon <-> 2 H(+) + diethylphosphate + 4-nitrophenolate  (intracellular)
   Genes: MetaCyc_GHMD_18_MONOMER

4. R05486
   H2O + diethylthiophosphate <-> H(+) + diethylphosphate + hydrogen sulfide  (intracellular)

5. R05421, EC 3.1.8.1
   H2O + parathion <-> 2 H(+) + diethylthiophosphate + 4-nitrophenolate  (intracellular)
   Genes: MetaCyc_GHMD_18_MONOMER

Subsystem: Aminobenzoate degradation